Lactobacillus oryzae JCM 18671 (Tjmoutinho/Lactobacillus): Pentose and glucuronate interconversions
Organism: Secundilactobacillus oryzae JCM 18671
6 reactions and 11 genes.
The model file names no subsystems; reactions are grouped by the subsystem or pathway that their identifiers have in BiGG, VMH, KEGG or MetaCyc, so a group may be only a fragment of its pathway.

1. ATP:D-ribulose 5-phosphotransferase, EC 2.7.1.16, 2.7.1.47
   ATP + D-Ribulose ⇌ ADP + H+ + D-Ribulose5-phosphate  (cytosol)
   Genes: 1291743_._3_._peg_._572

2. D-xylose aldose-ketose-isomerase, EC 5.3.1.5
   Xylose ⇌ D-Lyxulose  (cytosol)
   Genes: 1291743_._3_._peg_._1674 or 1291743_._3_._peg_._1784

3. ATP:D-xylulose 5-phosphotransferase, EC 2.7.1.17
   ATP + D-Lyxulose ⇌ ADP + H+ + D-Xylulose5-phosphate  (cytosol)
   Genes: 1291743_._3_._peg_._1675

4. UTP:alpha-D-glucose-1-phosphate uridylyltransferase, EC 2.7.7.9
   UTP + Glucose-1-phosphate ⇌ PPi + UDP-glucose  (cytosol)
   Genes: 1291743_._3_._peg_._1518

5. L-Arabitol:NADP+ 1-oxidoreductase, EC 1.1.1.21
   NADP + L-Lyxitol ⇌ NADPH + H+ + L-Arabinose  (cytosol)
   Genes: 1291743_._3_._peg_._1427 or 1291743_._3_._peg_._1772 or 1291743_._3_._peg_._381 or 1291743_._3_._peg_._410 or 1291743_._3_._peg_._998

6. L-xylulose 1-phosphate glycolaldehyde-lyase (glycerone-phosphate-forming), EC 4.1.2.19
   L-Xylulose 1-phosphate ⇌ Glycerone-phosphate + Glycolaldehyde  (cytosol)
   Genes: 1291743_._3_._peg_._1005